NT5048 (franciscozorrilla/melanie_screen_GEMs): PHAs Metabolism
Organism: an organism or community that the file does not name
4 reactions.
The model file names no subsystems; reactions are grouped by the subsystem or pathway that their identifiers have in BiGG, VMH, KEGG or MetaCyc, so a group may be only a fragment of its pathway.

1. 3 Hydroxyacyl ACPCoA Transacylase
   (R)-3-Hydroxydecanoyl-[acyl-carrier protein] + CoA <=> Acyl carrier protein + (R)-Hydroxydecanoyl-CoA  (cytosol)

2. 3 Hydroxyacyl ACPCoA Transacylase
   (R)-3-Hydroxytetradecanoyl-[acyl-carrier protein] + CoA <=> Acyl carrier protein + (R)-3-hydroxytetradecanoyl-coa  (cytosol)

3. 3R  3 Hydroxyacyl CoANADP oxidoreductase, EC 1.1.1.36
   3-Oxotetradecanoyl-CoA + H+ + NADPH <=> NADP+ + (R)-3-hydroxytetradecanoyl-coa  (cytosol)

4. 3R  3 Hydroxyacyl CoANADP oxidoreductase, EC 1.1.1.36
   3-Oxodecanoyl-CoA + H+ + NADPH <=> NADP+ + (R)-Hydroxydecanoyl-CoA  (cytosol)